Lactobacillus casei strain Z11 (Tjmoutinho/Lactobacillus): Citrate cycle (TCA cycle)
Organism: Lacticaseibacillus casei
3 reactions and 2 genes.
The model file names no subsystems; reactions are grouped by the subsystem or pathway that their identifiers have in BiGG, VMH, KEGG or MetaCyc, so a group may be only a fragment of its pathway.

reaction | equation | compartment | EC | gene rule | PMID
(S)-malate hydro-lyase (fumarate-forming) | L-Malate ⇌ H2O + Fumarate | cytosol | 4.2.1.2 | 1582__SBML_DOTNSBML_DOT__peg_._1477 | -
3-Carboxy-1-hydroxypropyl-ThPP:lipoamde | Lipoamide + 3-Carboxy-1-hydroxypropyl-ThPP ⇌ TPP + S-Succinyldihydrolipoamide | cytosol | 1.2.4.2 | 1582__SBML_DOTNSBML_DOT__peg_._1438 | -
2-Oxoglutarate:Thiamin diphosphate 2-oxidoreductase(decarboxylating | 2-Oxoglutarate + TPP + H+ → CO2 + 3-Carboxy-1-hydroxypropyl-ThPP | cytosol | 1.2.4.2 | 1582__SBML_DOTNSBML_DOT__peg_._1438 | -

Genes: 1582__SBML_DOTNSBML_DOT__peg_._1438, 1582__SBML_DOTNSBML_DOT__peg_._1477